simulation_71 (FioSysBio/findtargetsweb): Fatty Acid Degradation
Organism: Pseudomonas aeruginosa PAO1
13 reactions and 11 genes.
The model file names no subsystems; reactions are grouped by the subsystem or pathway that their identifiers have in BiGG, VMH, KEGG or MetaCyc, so a group may be only a fragment of its pathway.

1. acyl-CoA dehydrogenase (decanoyl-CoA) (rxn03253), EC 1.3.3.6, 1.3.99.-, 1.3.99.13
   FAD + Decanoyl-CoA → FADH2 + (2E)-Decenoyl-CoA  (cytoplasm)
   Genes: PA0879 or PA0506 or PA2550

2. acyl-CoA dehydrogenase (dodecanoyl-CoA) (rxn02720), EC 1.3.3.6, 1.3.99.-, 1.3.99.13
   FAD + Lauroyl-CoA → FADH2 + (2E)-Dodecenoyl-CoA  (cytoplasm)
   Genes: PA0879 or PA0506 or PA2550

3. acyl-CoA dehydrogenase (hexadecanoyl-CoA) (rxn00946), EC 1.3.3.6, 1.3.8.9, 1.3.99.-
   FAD + Palmitoyl-CoA → FADH2 + (2E)-Hexadecenoyl-CoA  (cytoplasm)
   Genes: PA0879 or PA0506 or PA2550

4. acyl-CoA dehydrogenase (octanoyl-CoA) (rxn02679), EC 1.3.3.6, 1.3.99.-, 1.3.99.13
   FAD + Octanoyl-CoA → FADH2 + (2E)-Octenoyl-CoA  (cytoplasm)
   Genes: PA0879 or PA0506 or PA2550

5. acyl-CoA dehydrogenase (tetradecanoyl-CoA) (rxn02803), EC 1.3.3.6, 1.3.99.-, 1.3.99.13
   FAD + Myristoyl-CoA → FADH2 + (2E)-Tetradecenoyl-CoA  (cytoplasm)
   Genes: PA0879 or PA0506 or PA2550

6. acyl-CoA dehydrogenase (hexanoyl-CoA) (rxn03251), EC 1.3.3.6, 1.3.8.1, 1.3.99.-
   FAD + Hexanoyl-CoA → FADH2 + (2E)-Hexenoyl-CoA  (cytoplasm)
   Genes: PA0879 or PA0506 or PA2552

7. Butanoyl-CoA:oxygen 2-oxidoreductase (rxn00872), EC 1.3.3.6, 1.3.8.1, 1.3.99.-
   FAD + Butyryl-CoA → Crotonyl-CoA + FADH2  (cytoplasm)
   Genes: PA0879 or PA0506 or PA2552

8. glutaryl-CoA dehydrogenase (rxn01802_REV), EC 1.3.99.7
   CO2 + Crotonyl-CoA + FADH2 → FAD + H+ + Glutaryl-CoA  (cytoplasm)
   Genes: gcdH

9. glutaryl-CoA dehydrogenase (rxn01802), EC 1.3.99.7
   FAD + H+ + Glutaryl-CoA → CO2 + Crotonyl-CoA + FADH2  (cytoplasm)
   Genes: gcdH

10. (S)-3-Hydroxybutanoyl-CoA hydro-lyase|3-hydroxyacyl-CoA dehydratase (3-hydroxybutanoyl-CoA)|crotonyl-coa hydratase (rxn02167_REV), EC 4.2.1.-, 4.2.1.17, 4.2.1.55
   H2O + Crotonyl-CoA → (S)-3-Hydroxybutyryl-CoA  (cytoplasm)
   Genes: PA1748 or PA5188

11. (S)-3-Hydroxybutanoyl-CoA:NAD+ oxidoreductase (rxn01451), EC 1.1.1.211, 1.1.1.35
   NAD + (S)-3-Hydroxybutyryl-CoA → NADH + H+ + Acetoacetyl-CoA  (cytoplasm)
   Genes: PA1737 or faoA or PA3590 or PA1628 or PA5188

12. (S)-3-Hydroxybutanoyl-CoA:NAD+ oxidoreductase (rxn01451_REV), EC 1.1.1.211, 1.1.1.35
   NADH + H+ + Acetoacetyl-CoA → NAD + (S)-3-Hydroxybutyryl-CoA  (cytoplasm)
   Genes: PA1737 or faoA or PA3590 or PA1628 or PA5188

13. (S)-3-Hydroxybutanoyl-CoA hydro-lyase|3-hydroxyacyl-CoA dehydratase (3-hydroxybutanoyl-CoA)|crotonyl-coa hydratase (rxn02167), EC 4.2.1.-, 4.2.1.17, 4.2.1.55
   (S)-3-Hydroxybutyryl-CoA → H2O + Crotonyl-CoA  (cytoplasm)
   Genes: PA1748 or PA5188